Pathway: Choline metabolism in cancer - Canis lupus dingo (dingo)
KEGG pathway clud05231
Organism: Canis lupus dingo (dingo) (Eukaryotes > Animals > Mammals > Carnivora)
Derived from the reference map by orthology, which does not show that the pathway is active here.
Class: Human Diseases > Cancer: overview

Interactions and regulation (reference wiring, genes placed by orthology):
EGF group (EGF, PDGFA, PDGFB, PDGFC, PDGFD) activates PDGFRA/PDGFRB/112661500 [EGFR].
PDGFRA/PDGFRB/112661500 [EGFR] activates GRB2 and PIK3CD group (PIK3CD, PIK3CB, PIK3CA, PIK3R3, PIK3R1, PIK3R2).
GRB2 activates SOS2/SOS1.
SOS2/SOS1 activates HRAS/KRAS/NRAS.
HRAS/KRAS/NRAS activates RAF1 and RALGDS/118355030 [RALGDS].
HRAS/KRAS/NRAS indirectly activates PLD1/PLD2 and PLCG1.
RAF1 indirectly activates PLD1/PLD2 and CHKA/CHKB.
RAF1 activates MAP2K1/MAP2K2 by phosphorylation.
MAP2K1/MAP2K2 activates MAPK3/MAPK1/112669083 [ERK] by phosphorylation.
MAPK3/MAPK1/112669083 [ERK] inhibits PCYT1B/PCYT1A by phosphorylation.
MAPK3/MAPK1/112669083 [ERK] induces expression of PLA2G4A group (PLA2G4A, PLA2G4F, PLA2G4D, PLA2G4E, PLA2G4B).
RALGDS/118355030 [RALGDS] activates MAPK10/MAPK9/MAPK8.
RALGDS/118355030 [RALGDS] indirectly activates PLD1/PLD2 and CHKA/CHKB.
MAPK10/MAPK9/MAPK8 inhibits PCYT1B/PCYT1A by phosphorylation.
MAPK10/MAPK9/MAPK8 induces expression of PLA2G4A group.
PIK3CD group activates Phosphatidylinositol-3,4,5-trisphosphate.
PIK3CD group indirectly activates CHKA/CHKB and PLD1/PLD2.
Phosphatidylinositol-3,4,5-trisphosphate activates PDPK1.
PDPK1 activates AKT2/AKT3/AKT1.
AKT2/AKT3/AKT1 inhibits TSC1/TSC2 by phosphorylation.
RHEB activates MTOR.
MTOR activates RPS6KB1/RPS6KB2 by phosphorylation.
MTOR inhibits EIF4EBP1 by phosphorylation.
SP1 indirectly activates SLC5A7 group (SLC5A7, SLC44A5, SLC44A4, SLC44A2, SLC44A3, SLC22A1, SLC22A2, SLC22A3).
HIF1A indirectly activates CHKA/CHKB.
Phosphatidate activates RAF1, MTOR, PIP5K1B/PIP5K1A/PIP5K1C and RAC1/RAC2/RAC3.
RAC1/RAC2/RAC3 indirectly activates WASF1/WASF2/WASF3.
PIP5K1B/PIP5K1A/PIP5K1C indirectly activates WAS.
JUN/FOS indirectly activates CHKA/CHKB.
SP1 indirectly activates PLD1/PLD2.
SP1 indirectly activates PCYT1B/PCYT1A.
Diacylglycerol activates PRKCA/PRKCB/PRKCG.

Genes:
PIP5K1B (112644758): phosphatidylinositol 4-phosphate 5-kinase type-1 beta isoform X1 [K00889; EC 2.7.1.68]
PIP5K1A (112663971): phosphatidylinositol 4-phosphate 5-kinase type-1 alpha isoform X1 [K00889; EC 2.7.1.68]
PIP5K1C (112666280): phosphatidylinositol 4-phosphate 5-kinase type-1 gamma isoform X2 [K00889; EC 2.7.1.68]
DGKQ (112654118): diacylglycerol kinase theta isoform X1 [K00901; EC 2.7.1.107]
DGKE (112655104): diacylglycerol kinase epsilon isoform X1 [K00901; EC 2.7.1.107]
DGKG (112662895): diacylglycerol kinase gamma [K00901; EC 2.7.1.107]
DGKZ (112663295): diacylglycerol kinase zeta isoform X1 [K00901; EC 2.7.1.107]
DGKD (112669924): diacylglycerol kinase delta isoform X1 [K00901; EC 2.7.1.107]
DGKI (112670438): LOW QUALITY PROTEIN: diacylglycerol kinase iota [K00901; EC 2.7.1.107]
DGKB (112670500): diacylglycerol kinase beta isoform X1 [K00901; EC 2.7.1.107]
DGKK (112673209): diacylglycerol kinase kappa [K00901; EC 2.7.1.107]
DGKA (112678038): diacylglycerol kinase alpha isoform X4 [K00901; EC 2.7.1.107]
DGKH (112678835): diacylglycerol kinase eta isoform X2 [K00901; EC 2.7.1.107]
PIK3CD (112646871): phosphatidylinositol 4,5-bisphosphate 3-kinase catalytic subunit delta isoform isoform X5 [K00922; EC 2.7.1.153]
PIK3CB (112661215): phosphatidylinositol 4,5-bisphosphate 3-kinase catalytic subunit beta isoform [K00922; EC 2.7.1.153]
PIK3CA (112662621): phosphatidylinositol 4,5-bisphosphate 3-kinase catalytic subunit alpha isoform [K00922; EC 2.7.1.153]
PCYT1B (112654396): choline-phosphate cytidylyltransferase B isoform X1 [K00968; EC 2.7.7.15]
PCYT1A (112676652): choline-phosphate cytidylyltransferase A [K00968; EC 2.7.7.15]
CHPT1 (112654529): cholinephosphotransferase 1 isoform X4 [K00994; EC 2.7.8.2]
PLPP3 (112647092): phospholipid phosphatase 3 isoform X1 [K01080; EC 3.1.3.4, 3.1.3.113, 3.1.3.114, 3.1.3.115]
PLPP1 (112660482): phospholipid phosphatase 1 isoform X7 [K01080; EC 3.1.3.4, 3.1.3.113, 3.1.3.114, 3.1.3.115]
PLPP2 (112666137): phospholipid phosphatase 2 isoform X1 [K01080; EC 3.1.3.4, 3.1.3.113, 3.1.3.114, 3.1.3.115]
PLD1 (112645965): phospholipase D1 isoform X1 [K01115; EC 3.1.4.4]
PLD2 (112647525): phospholipase D2 isoform X1 [K01115; EC 3.1.4.4]
PLCG1 (112673956): 1-phosphatidylinositol 4,5-bisphosphate phosphodiesterase gamma-1 isoform X3 [K01116; EC 3.1.4.11]
PIK3R3 (112642563): phosphatidylinositol 3-kinase regulatory subunit gamma isoform X1 [K02649]
PIK3R1 (112660199): phosphatidylinositol 3-kinase regulatory subunit alpha isoform X1 [K02649]
PIK3R2 (112666735): phosphatidylinositol 3-kinase regulatory subunit beta [K02649]
PRKCA (112652873): protein kinase C alpha type isoform X1 [K02677; EC 2.7.11.13]
HRAS (112663536): GTPase HRas isoform X1 [K02833]
SOS2 (112657995): son of sevenless homolog 2 isoform X1 [K03099]
SOS1 (112664493): son of sevenless homolog 1 isoform X1 [K03099]
EGF (112671646): pro-epidermal growth factor isoform X1 [K04357]
PDGFA (112640154): platelet-derived growth factor subunit A isoform X4 [K04359]
112661500: epidermal growth factor receptor isoform X1 [K04361; EC 2.7.10.1]
PDGFRA (112652233): platelet-derived growth factor receptor alpha isoform X1 [K04363; EC 2.7.10.1]
GRB2 (112672798): growth factor receptor-bound protein 2 [K04364]
RAF1 (112661394): RAF proto-oncogene serine/threonine-protein kinase isoform X1 [K04366; EC 2.7.11.1]
MAP2K1 (112675721): dual specificity mitogen-activated protein kinase kinase 1 [K04368; EC 2.7.12.2]
MAP2K2 (112666294): dual specificity mitogen-activated protein kinase kinase 2 isoform X1 [K04369; EC 2.7.12.2]
MAPK3 (112640050): mitogen-activated protein kinase 3 isoform X1 [K04371; EC 2.7.11.24]
112669083: mitogen-activated protein kinase 3-like [K04371; EC 2.7.11.24]
MAPK1 (112677029): mitogen-activated protein kinase 1 [K04371; EC 2.7.11.24]
FOS (112657374): protein c-Fos [K04379]
RAC1 (112646333): ras-related C3 botulinum toxin substrate 1 isoform X2 [K04392]
MAPK10 (112645941): mitogen-activated protein kinase 10 isoform X1 [K04440; EC 2.7.11.24]
MAPK9 (112659577): mitogen-activated protein kinase 9 isoform X1 [K04440; EC 2.7.11.24]
MAPK8 (112671968): mitogen-activated protein kinase 8 isoform X3 [K04440; EC 2.7.11.24]
JUN (112647115): transcription factor Jun [K04448]
AKT2 (112645463): RAC-beta serine/threonine-protein kinase isoform X1 [K04456; EC 2.7.11.1]
AKT3 (112648737): RAC-gamma serine/threonine-protein kinase isoform X1 [K04456; EC 2.7.11.1]
AKT1 (112658031): RAC-alpha serine/threonine-protein kinase [K04456; EC 2.7.11.1]
SP1 (112667184): transcription factor Sp1 isoform X1 [K04684]
RPS6KB1 (112655510): ribosomal protein S6 kinase beta-1 isoform X1 [K04688; EC 2.7.11.1]
RPS6KB2 (112659290): ribosomal protein S6 kinase beta-2 isoform X1 [K04688; EC 2.7.11.1]
PDGFRB (112651939): platelet-derived growth factor receptor beta isoform X1 [K05089; EC 2.7.10.1]
PDGFC (112654298): platelet-derived growth factor C isoform X1 [K05450]
PDGFD (112671430): platelet-derived growth factor D isoform X1 [K05450]
WAS (112673141): wiskott-Aldrich syndrome protein [K05747]
WASF2 (112660680): wiskott-Aldrich syndrome protein family member 2 [K05748]
WASF1 (112658705): wiskott-Aldrich syndrome protein family member 1 isoform X1 [K05753]
WASF3 (112669500): wiskott-Aldrich syndrome protein family member 3 isoform X1 [K06083]
LYPLA1 (112678449): acyl-protein thioesterase 1 isoform X1 [K06128; EC 3.1.1.5]
PDPK1 (112640520): 3-phosphoinositide-dependent protein kinase 1 isoform X1 [K06276; EC 2.7.11.1]
MTOR (112678102): serine/threonine-protein kinase mTOR [K07203; EC 2.7.11.1]
EIF4EBP1 (112648317): eukaryotic translation initiation factor 4E-binding protein 1 [K07205]
TSC1 (112677368): hamartin isoform X1 [K07206]
TSC2 (112640546): tuberin isoform X1 [K07207]
RHEB (112663472): GTP-binding protein Rheb isoform X1 [K07208]
KRAS (112665533): GTPase KRas isoform X1 [K07827]
NRAS (112664166): GTPase NRas [K07828]
RAC2 (112668452): ras-related C3 botulinum toxin substrate 2 isoform X1 [K07860]
RAC3 (112672959): ras-related C3 botulinum toxin substrate 3 isoform X1 [K07861]
SLC22A1 (112644395): MFS transporter, OCT family, solute carrier family 22 (organic cation transporter), member 1 [K08198]
SLC22A2 (112644396): MFS transporter, OCT family, solute carrier family 22 (organic cation transporter), member 2 [K08199]
SLC22A3 (112644399): MFS transporter, OCT family, solute carrier family 22 (organic cation transporter), member 3 [K08200]
HIF1A (112656912): hypoxia-inducible factor 1-alpha [K08268]
RALGDS (112677375): ral guanine nucleotide dissociation stimulator isoform X4 [K08732]
118355030: ral guanine nucleotide dissociation stimulator-like [K08732]
CHKA (112659475): choline kinase alpha isoform X1 [K14156; EC 2.7.1.32, 2.7.1.82]
CHKB (112665415): choline/ethanolamine kinase [K14156; EC 2.7.1.32, 2.7.1.82]
SLC5A7 (112669603): solute carrier family 5 (high affinity choline transporter), member 7 [K14387]
SLC44A3 (112640823): solute carrier family 44 (choline transporter-like protein), member 3 [K15282]
SLC44A5 (112641042): solute carrier family 44 (choline transporter-like protein), member 2/4/5 [K15377]
SLC44A4 (112641328): solute carrier family 44 (choline transporter-like protein), member 2/4/5 [K15377]
SLC44A2 (112666508): solute carrier family 44 (choline transporter-like protein), member 2/4/5 [K15377]
PLA2G4A (112648524): cytosolic phospholipase A2 isoform X1 [K16342; EC 3.1.1.4]
PLA2G4F (112676070): cytosolic phospholipase A2 zeta [K16342; EC 3.1.1.4]
PLA2G4D (112676071): cytosolic phospholipase A2 delta [K16342; EC 3.1.1.4]
PLA2G4E (112676072): cytosolic phospholipase A2 epsilon isoform X1 [K16342; EC 3.1.1.4]
PLA2G4B (112676074): cytosolic phospholipase A2 beta isoform X1 [K16342; EC 3.1.1.4]
PDGFB (112667672): platelet-derived growth factor subunit B isoform X1 [K17386]
GPCPD1 (112673631): glycerophosphocholine phosphodiesterase GPCPD1 isoform X1 [K18695; EC 3.1.4.2]
PRKCB (112640230): protein kinase C beta type isoform X1 [K19662; EC 2.7.11.13]
PRKCG (112645036): protein kinase C gamma type [K19663; EC 2.7.11.13]
